One subsystem of Gut microbiome atlas model msp_0868, a genome-scale metabolic model of Lachnospiraceae bacterium 2 1 46FAA (metagenomic species pangenome msp_0868): 43 reactions.
The model file names no subsystems; reactions are grouped by the subsystem or pathway that their identifiers have in BiGG, VMH, KEGG or MetaCyc, so a group may be only a fragment of its pathway.

1. Cytidine-5'-monophosphate phosphohydrolase, EC 3.1.3.5, 3.1.3.5
   H2O + CMP => Phosphate + H+ + Cytidine  (cytosol)

2. ATP:cytidine 5'-phosphotransferase, EC 2.7.1.48
   ATP + Cytidine => ADP + CMP  (cytosol)

3. UTP:cytidine 5'-phosphotransferase, EC 2.7.1.48
   UTP + Cytidine => UDP + CMP  (cytosol)

4. GTP:cytidine 5'-phosphotransferase, EC 2.7.1.48
   GTP + Cytidine => GDP + CMP  (cytosol)

5. ITP:cytidine 5'-phosphotransferase, EC 2.7.1.48
   ITP + Cytidine => CMP + IDP  (cytosol)

6. Cytidine aminohydrolase, EC 3.5.4.5
   H2O + H+ + Cytidine => NH3 + Uridine  (cytosol)

7. ATP:uridine 5'-phosphotransferase, EC 2.7.1.48
   ATP + Uridine => ADP + UMP  (cytosol)

8. ATP:nucleoside-phosphate phosphotransferase, EC 2.7.4.4, 2.7.4.14, 2.7.4.22, 2.7.4.-
   ATP + UMP <=> ADP + UDP  (cytosol)

9. Uridine 5'-monophosphate phosphohydrolase, EC 3.1.3.5, 3.1.3.5
   H2O + UMP => Phosphate + H+ + Uridine  (cytosol)

10. UTP:uridine 5'-phosphotransferase, EC 2.7.1.48
   UTP + Uridine => UDP + UMP  (cytosol)

11. Orotidine-5'-phosphate carboxy-lyase, EC 4.1.1.23
   H+ + Orotidylic acid <=> CO2 + UMP  (cytosol)

12. GTP:uridine 5'-phosphotransferase, EC 2.7.1.48
   GTP + Uridine => GDP + UMP  (cytosol)

13. ITP:uridine 5'-phosphotransferase, EC 2.7.1.48
   ITP + Uridine => IDP + UMP  (cytosol)

14. Uridine ribohydrolase, EC 3.2.2.3, 3.2.2.8
   H2O + Uridine <=> Uracil + D-Ribose  (cytosol)

15. UMP:pyrophosphate phosphoribosyltransferase, EC 2.4.2.9
   Uracil + PRPP => PPi + UMP  (cytosol)

16. Uridine:orthophosphate ribosyltransferase, EC 2.4.2.2, 2.4.2.3
   Phosphate + H+ + Uridine <=> Uracil + Ribose 1-phosphate  (cytosol)

17. deoxyuridine:orthophosphate 2-deoxy-D-ribosyltransferase, EC 2.4.2.1, 2.4.2.4, 2.4.2.23, 2.4.2.2
   Phosphate + H+ + Deoxyuridine <=> Uracil + deoxyribose-1-phosphate  (cytosol)

18. Thymidine:orthophosphate deoxyribosyltransferase, EC 2.4.2.4
   Phosphate + H+ + Thymidine <=> Thymine + deoxyribose-1-phosphate  (cytosol)

19. Cytidine:orthophosphate alpha-D-ribosyltransferase, EC 2.4.2.2
   Phosphate + H+ + Cytidine <=> Cytosine + Ribose 1-phosphate  (cytosol)

20. Cytosine aminohydrolase, EC 3.5.4.1
   H2O + H+ + Cytosine => NH3 + Uracil  (cytosol)

21. dGTP:uridine 5'-phosphotransferase, EC 2.7.1.48
   dGTP + Uridine => UMP + dGDP  (cytosol)

22. dUTP:uridine 5'-phosphotransferase, EC 2.7.1.48
   Uridine + dUTP => UMP + dUDP  (cytosol)

23. dGTP:cytidine 5'-phosphotransferase, EC 2.7.1.48
   dGTP + Cytidine => CMP + dGDP  (cytosol)

24. dUTP:cytidine 5'-phosphotransferase, EC 2.7.1.48
   dUTP + Cytidine => CMP + dUDP  (cytosol)

25. ATP:CMP phosphotransferase, EC 2.7.4.14
   ATP + CMP <=> ADP + CDP  (cytosol)

26. UTP:ammonia ligase(ADP-forming), EC 6.3.4.2
   H2O + ATP + L-Glutamine + UTP => ADP + Phosphate + L-Glutamate + CTP + 2 H+  (cytosol)

27. Carbon-dioxide:L-glutamine amido-ligase (ADP-forming,, EC 6.3.5.5
   H2O + 2 ATP + L-Glutamine + H2CO3 => 2 ADP + Phosphate + L-Glutamate + H+ + Carbamoylphosphate  (cytosol)

28. Carbamoyl-phosphate:L-aspartate carbamoyltransferase, EC 2.1.3.2
   L-Aspartate + Carbamoylphosphate => Phosphate + 2 H+ + N-Carbamoyl-L-aspartate  (cytosol)

29. (S)-Dihydroorotate amidohydrolase, EC 3.5.2.3
   H2O + S-Dihydroorotate <=> H+ + N-Carbamoyl-L-aspartate  (cytosol)

30. 5-Methylcytosine aminohydrolase, EC 3.5.4.1
   H2O + H+ + 5-Methylcytosine => NH3 + Thymine  (cytosol)

31. (S)-Dihydroorotate:(acceptor) oxidoreductase, EC 1.3.1.14, 1.3.99.11, 1.3.3.2
   NADH + H+ + Orotate => NAD + S-Dihydroorotate  (cytosol)

32. Orotidine-5'-phosphate:pyrophosphate phosphoribosyltransferase, EC 2.4.2.10
   PRPP + Orotate => PPi + Orotidylic acid  (cytosol)

33. ATP:dTMP phosphotransferase, EC 2.7.4.12, 2.7.4.9
   ATP + dTMP <=> ADP + dTDP  (cytosol)

34. Deoxycytidine aminohydrolase, EC 3.5.4.14, 3.5.4.5
   H2O + H+ + Deoxycytidine => NH3 + Deoxyuridine  (cytosol)

35. ATP:deoxyuridine 5'-phosphotransferase, EC 2.7.1.21
   ATP + Deoxyuridine => ADP + dUMP  (cytosol)

36. 5'-nucleotidase (dUMP), EC 3.1.3.5, 3.1.3.5
   H2O + dUMP => Phosphate + H+ + Deoxyuridine  (cytosol)

37. 2',3'-Cyclic UMP 3'-nucleotidohydrolase, EC 3.1.4.16
   H2O + 2',3'-Cyclic UMP => 3'-UMP  (cytosol)

38. Uridine 3'-monophosphate phosphohydrolase, EC 3.1.3.6
   H2O + 3'-UMP => Phosphate + H+ + Uridine  (cytosol)

39. 2',3'-Cyclic CMP 3'-nucleotidohydrolase, EC 3.1.4.16
   H2O + 2',3'-Cyclic CMP => 3'-CMP  (cytosol)

40. Cytidine 3'-phosphate phosphohydrolase, EC 3.1.3.6
   H2O + 3'-CMP => Phosphate + H+ + Cytidine  (cytosol)

41. Ribonucleotide reductase: UTP, EC 1.17.4.2
   UTP + trdrd => H2O + dUTP + trdox  (cytosol)

42. dUTP nucleotidohydrolase, EC 3.6.1.19, 3.6.1.23
   H2O + dUTP => PPi + dUMP  (cytosol)

43. TRDR, EC 1.6.4.5, 1.8.1.9
   NADP + trdrd => NADPH + H+ + trdox  (cytosol)

Subsystem: Pyrimidine metabolism